Sulfur relay system - Bordetella genomosp. 13
KEGG pathway bgm04122
Organism: Bordetella genomosp. 13 (Prokaryotes > Bacteria > Betaproteobacteria > Bordetella)
Genes are placed on KEGG's reference pathway by orthology. The organism may not use every step.
Only part of this genome's gene assignments is listed here.
Class: Genetic Information Processing > Folding, sorting and degradation

Ubiquitin and ubiquitin-like proteins (Ubls) are signalling messengers that control many cellular functions, such as cell proliferation, apoptosis, and DNA repair. It is suggested that Ub-protein modification evolved from prokaryotic sulfurtransfer systems. Molybdenum cofactor (Moco) and thiamin are sulfur-containing cofactors whose biosynthesis includes a key sulfur transfer step that uses unique sulfur carrier proteins, MoaD and ThiS. Ubiquitin, MoaD, and ThiS are all structurally related proteins whose C-termini are activated through adenylation by homologous E1-like enzymes. s2T biosynthesis may share similar chemistry with Moco and thiamin synthesis. In Saccharomyces cerevisiae, Urm1 and Uba4 function as part of a ubl protein conjugation system, though they have sequence homology to bacterial sulfur-transfer enzymes and the ability to function in sulfur transfer.

Genes:
- CAL15_15275: thiosulfate/3-mercaptopyruvate sulfurtransferase [K01011; EC 2.8.1.1, 2.8.1.2]
- CAL15_05840: molybdopterin synthase catalytic subunit [K03635; EC 2.8.1.12]
- CAL15_05850: cyclic pyranopterin monophosphate synthase [K03637; EC 4.6.1.17]
- CAL15_05835: molybdopterin adenylyltransferase [K03638; EC 2.7.7.75]
- CAL15_05825: GTP 3',8-cyclase [K03639; EC 4.1.99.22]
- CAL15_13675: molybdopterin adenylyltransferase [K03831; EC 2.7.7.75]
